UTI89 (PaulineGHG/aucomana): reactive oxygen species degradation
Organism: an organism or community that the file does not name
4 reactions and 6 genes.

- 2 hydrogen peroxide -> 2 H2O + dioxygen in the cytosol. catalase HPII, encoded by (UTI89_C4532) or (UTI89_C1925).
- 2 glutathione + hydrogen peroxide -> glutathione disulfide + 2 H2O in the cytosol. vitamin B12 transport, encoded by UTI89_C1903.
- hydrogen peroxide + Fe2+ -> hydroxyl radical + OH- + Fe3+ in the cytosol. Fenton reaction, no gene assigned.
- 2 superoxide + 2 H+ -> hydrogen peroxide + dioxygen in the cytosol. Mn superoxide dismutase, encoded by (UTI89_C4491) or (UTI89_C1847) or (UTI89_C1837).